One subsystem of AGORA2 Enterococcus faecalis B3053, a genome-scale metabolic model of Enterococcus faecalis B3053, version 2.01: 7 reactions and 6 genes.

1. 4-hydroxy-tetrahydrodipicolinate synthase
   L-Aspartate 4-semialdehyde + Pyruvate ⇌ 4-hydroxy-tetrahydrodipicolinate + H2O + H+  (cytosol)
   Genes: 1157363.3.1156.peg

2. 4-hydroxy-tetrahydrodipicolinate reductase
   4-hydroxy-tetrahydrodipicolinate + H+ + NADH ⇌ H2O + NAD+ + 2,3,4,5-Tetrahydrodipicolinate  (cytosol)
   Genes: 1157363.3.1513.peg

3. L,L-diaminopimelate aminotransferase (irreversible)
   L-glutamate + H2O + H+ + 2,3,4,5-Tetrahydrodipicolinate → LL-2,6-Diaminoheptanedioate + 2-Oxoglutarate  (cytosol)
   Genes: 1157363.3.1108.peg

4. diaminopimelate epimerase, EC 5.1.1.7
   LL-2,6-Diaminoheptanedioate ⇌ meso-2,6-Diaminoheptanedioate  (cytosol)
   Genes: SAQ_RS08350

5. Acetyl-L,L-diaminopimelate aminotransferase, EC 2.6.1.-
   2-Oxoglutarate + N6-Acetyl-LL-2,6-diaminoheptanedioate ⇌ N Acetyl L 2 amino 6 oxopimelate + L-glutamate  (cytosol)
   Genes: 1157363.3.1109.peg

6. N-acetyl-L,L-diaminopimelate deacetylase irreversible
   H2O + N6-Acetyl-LL-2,6-diaminoheptanedioate → LL-2,6-Diaminoheptanedioate + Acetate  (cytosol)
   Genes: 1157363.3.446_17.peg

7. lysine decarboxylase, EC 4.1.1.18
   H+ + L-lysine → 1,5-Diaminopentane + CO2  (cytosol)

Genes: 1157363.3.1108.peg, 1157363.3.1513.peg, 1157363.3.1156.peg, 1157363.3.1109.peg, 1157363.3.446_17.peg, SAQ_RS08350

Subsystem: Lysine metabolism